AGORA2 Streptococcus mitis SK575: Tryptophan metabolism
Organism: Streptococcus mitis SK575
14 reactions and 17 genes.

1. 5-Hydroxy-L-Tryptophan Decarboxy-Lyase (5HLTDL), EC 4.1.1.28
   5-hydroxy-L-tryptophan + H+ -> CO2 + Serotonin  (cytosol)
   Genes: WP_000058174.1 or HMPREF1048_RS10585

2. 5-Hydroxykynurenamine Decarboxy-Lyase (5HXKYNDCL), EC 4.1.1.28
   5-hydroxykynurenine + H+ -> 5-Hydroxykynurenamine + CO2  (cytosol)
   Genes: HMPREF1048_RS10585 or WP_000058174.1

3. Acetyl Coenzyme A C-Acetyltransferase (ACACT1r), EC 2.3.1.9
   2 Acetyl-CoA <-> Acetoacetyl-CoA + CoA  (cytosol)

4. anthranilate synthase (ANS), EC 4.1.3.27
   chorismate + L-glutamine -> anthranilate + L-glutamate + H+ + Pyruvate  (cytosol)
   Genes: 1095736.3.361_1.peg or 1095736.3.362_2.peg

5. anthranilate phosphoribosyltransferase (ANPRT), EC 2.4.2.18
   anthranilate + 5-Phospho-alpha-D-ribose 1-diphosphate -> Diphosphate + N-(5-Phospho-D-ribosyl)anthranilate  (cytosol)
   Genes: 1095736.3.363_5.peg

6. phosphoribosylanthranilate isomerase (PRAI), EC 5.3.1.24
   N-(5-Phospho-D-ribosyl)anthranilate <-> 1-(2-Carboxyphenylamino)-1-deoxy-D-ribulose 5-phosphate  (cytosol)
   Genes: 1095736.3.365_6.peg

7. indole-3-glycerol-phosphate synthase (IGPS), EC 4.1.1.48
   1-(2-Carboxyphenylamino)-1-deoxy-D-ribulose 5-phosphate + H+ -> C-(3-Indolyl)-glycerol 3-phosphate + CO2 + H2O  (cytosol)
   Genes: 1095736.3.364_9.peg

8. tryptophan synthase (indoleglycerol phosphate) (TRPS1), EC 4.2.1.20
   C-(3-Indolyl)-glycerol 3-phosphate + L-serine -> Glyceraldehyde 3-phosphate + H2O + L-tryptophan  (cytosol)
   Genes: 1095736.3.360_11.peg or 1095736.3.366_11.peg or 1095736.3.367_10.peg

9. (1S,2R)-1-C-(indol-3-yl)glycerol 3-phosphate (TRPS3r), EC 4.2.1.20
   C-(3-Indolyl)-glycerol 3-phosphate <-> Glyceraldehyde 3-phosphate + Indole  (cytosol)
   Genes: HMPREF1048_RS04530 and (HMPREF1048_RS0102120 or HMPREF1048_RS04525)

10. tryptophan synthase (indole) (TRPS2), EC 4.2.1.122, 4.2.1.20
   Indole + L-serine -> H2O + L-tryptophan  (cytosol)
   Genes: HMPREF1048_RS04530 and (HMPREF1048_RS0102120 or HMPREF1048_RS04525)

11. L-Tryptophan Decarboxy-Lyase (LTDCL), EC 4.1.1.28
   H+ + L-tryptophan -> CO2 + Tryptamine  (cytosol)
   Genes: HMPREF1048_RS10585 or WP_000058174.1

12. anthranilate synthase 2 (ANS2), EC 4.1.3.27
   chorismate + Ammonium -> anthranilate + H2O + H+ + Pyruvate  (cytosol)
   Genes: HMPREF1048_RS04500 and HMPREF1048_RS04505

13. 5-(2-Formylethyl)-4,6-dihydroxypicolinate: NADP+ Oxidoreductase (FEDHPNTOR)
   5-(beta-Formylethyl)-4,6-dihydroxypicolinate + H2O + NADP+ <-> 5-(beta-Carboxyethyl)-4,6-dihydroxypicolinate + 2 H+ + NADPH  (cytosol)
   Genes: HMPREF1048_RS05675 or WP_000542462.1

14. 5-(2-Formylethyl)-4,6-dihydroxypicolinate: NAD+ Oxidoreductase (FEDHPOR)
   5-(beta-Formylethyl)-4,6-dihydroxypicolinate + H2O + NAD+ <-> 5-(beta-Carboxyethyl)-4,6-dihydroxypicolinate + 2 H+ + NADH  (cytosol)
   Genes: WP_000542462.1 or HMPREF1048_RS05675

Genes: WP_000058174.1, HMPREF1048_RS10585, 1095736.3.363_5.peg, 1095736.3.361_1.peg, 1095736.3.362_2.peg, HMPREF1048_RS04500, HMPREF1048_RS04505, HMPREF1048_RS05675, WP_000542462.1, 1095736.3.364_9.peg, 1095736.3.365_6.peg, 1095736.3.360_11.peg, 1095736.3.366_11.peg, 1095736.3.367_10.peg, HMPREF1048_RS04530, HMPREF1048_RS0102120, HMPREF1048_RS04525